One subsystem of Roseibacterium-elongatum (paromita98/RECONSTRUCTION-OF-GENOME-SCALE-METABOLIC-MODEL), a genome-scale metabolic model of Roseicyclus elongatus: 6 reactions and 3 genes.

reaction | equation | compartment | EC | gene rule | PMID
4-Coumarate:CoA ligase (AMP-forming) | ATP + CoA + 4-Coumarate -> PPi + H+ + AMP + 4-Coumaroyl-CoA | cytosol | 6.2.1.12 | - | -
Caffeate:CoA ligase (AMP-forming) | ATP + CoA + Caffeate -> PPi + H+ + AMP + Caffeoyl-CoA | cytosol | 6.2.1.12 | - | -
Ferulate:CoA ligase (AMP-forming) | ATP + CoA + Ferulate -> PPi + H+ + AMP + Feruloyl-CoA | cytosol | 6.2.1.34 | NZ_CP004372_1_176562_175000 or NZ_CP004372_1_564909_566279 or NZ_CP004372_1_686528_685026 | -
Sinapate:CoA ligase (AMP-forming) | ATP + CoA + Sinapate -> PPi + H+ + AMP + Sinapoyl-CoA | cytosol | 6.2.1.12 | - | -
trans-Cinnamate:CoA ligase (AMP-forming) | ATP + CoA + (E)-Cinnamate -> PPi + H+ + AMP + Cinnamoyl-CoA | cytosol | 6.2.1.12 | - | -
4-coumarate:CoA ligase (AMP-forming) | ATP + CoA + 5-Hydroxyferulate -> PPi + AMP + 5-Hydroxyferuloyl-CoA | cytosol | 6.2.1.12 | - | -

Subsystem: umbelliferone biosynthesis